One subsystem of AGORA2 Escherichia coli 99 0815, a genome-scale metabolic model of Escherichia coli 99 0815, version 2.01: 15 reactions and 20 genes.

1. 3,4-Dihydroxy-2-butanone-4-phosphate synthase, EC 4.1.99.12
   D-ribulose 5-phosphate(2-) → 3,4-dihydroxy-2-butanone 4-phosphate + Formate + H+  (cytosol)
   Genes: 1005433.3.3636_6.peg
   MetaNetX MNXR26412

2. riboflavin synthase, EC 2.5.1.9
   4-(1-D-Ribitylamino)-5-aminouracil + 3,4-dihydroxy-2-butanone 4-phosphate → 6,7-Dimethyl-8-(1-D-ribityl)lumazine + 2 H2O + phosphate  (cytosol)
   Genes: 1005433.3.510_8.peg
   MetaNetX MNXR82301

3. riboflavin synthase, EC 2.5.1.9
   2 6,7-Dimethyl-8-(1-D-ribityl)lumazine → 4-(1-D-Ribitylamino)-5-aminouracil + Riboflavin  (cytosol)
   Genes: 1005433.3.1963_10.peg
   MetaNetX MNXR84099

4. Riboflavin Kinase, EC 2.7.1.26
   ATP + Riboflavin → ADP + FMN + H+  (cytosol)
   Genes: 1005433.3.75_19_17.peg
   KEGG R00549; MetaNetX MNXR103429

5. Acid Phosphatase (FMN), EC 3.1.3.2
   FMN + H2O → phosphate + Riboflavin  (cytosol)
   Genes: WP_000114286.1 or WP_000985542.1
   MetaNetX MNXR68280

6. FMN Adenylyltransferase, EC 2.7.7.2
   ATP + FMN + H+ → FAD + Diphosphate  (cytosol)
   Genes: 1005433.3.75_19_17.peg
   Rhea 17240; KEGG R00161; MetaNetX MNXR95501

7. FMN reductase, EC 1.5.1.29
   FMN + H+ + NADH → Reduced FMN + NAD+  (cytosol)
   Genes: WP_001028088.1 or BC13_RS11955
   MetaNetX MNXR69003

8. diaminohydroxyphosphoribosylaminopryrimidine deaminase (25drapp), EC 3.5.4.26
   2,5-Diamino-6-(ribosylamino)-4-(3H)-pyrimidinone 5-phosphate + H2O + H+ → 5-Amino-6-(5-phosphoribosylamino)uracil + Ammonium  (cytosol)
   Genes: 1005433.3.509_2_5.peg

9. 5-amino-6-(5-phosphoribosylamino)uracil reductase, EC 1.1.1.193
   5-Amino-6-(5-phosphoribosylamino)uracil + H+ + NADPH → 5-Amino-6-(5-phosphoribitylamino)uracil + NADP+  (cytosol)
   Genes: 1005433.3.509_2_5.peg
   MetaNetX MNXR745

10. pyrimidine phosphatase, EC 3.1.3.-
   5-Amino-6-(5-phosphoribitylamino)uracil + H2O → 4-(1-D-Ribitylamino)-5-aminouracil + phosphate  (cytosol)
   Genes: WP_001302045.1
   MetaNetX MNXR4352

11. Ferroxidase, EC 1.16.3.1
   4 Fe2+ + 4 H+ + O2 → 4 Fe3+ + 2 H2O  (cytosol)
   Genes: BC13_RS19585
   MetaNetX MNXR2250

12. GTP cyclohydrolase II, EC 3.5.4.25
   GTP + 3 H2O → 2,5-Diamino-6-hydroxy-4-(5-phosphoribosylamino)-pyrimidine + Formate + 2 H+ + Diphosphate  (cytosol)
   Genes: 1005433.3.1599.peg
   MetaNetX MNXR2835

13. diaminohydroxyphosphoribosylaminopyrimidine deaminase, EC 3.5.4.26
   2,5-Diamino-6-hydroxy-4-(5-phosphoribosylamino)-pyrimidine + H2O + H+ → 5-Amino-6-(5-phosphoribosylamino)uracil + Ammonium  (cytosol)
   Genes: (BC13_RS21515 and BC13_RS21515) or (WP_000012247.1 or BC13_RS08010)
   MetaNetX MNXR82287

14. GTP diphosphokinase, EC 2.7.6.5
   ATP + GTP → AMP + Guanosine 3-diphosphate 5-triphosphate + H+  (cytosol)
   Genes: BC13_RS08510 or BC13_RS04360 or WP_000226815.1
   MetaNetX MNXR69192

15. 5-Nucleotidase (dTMP), EC 3.1.3.35, 3.1.3.5, 3.1.3.89
   H2O + NMN → phosphate + N-Ribosylnicotinamide  (cytosol)
   Genes: BC13_RS21180 or BC13_RS02240
   MetaNetX MNXR15016

Genes: WP_000114286.1, WP_000985542.1, 1005433.3.509_2_5.peg, 1005433.3.3636_6.peg, BC13_RS21515, WP_000012247.1, BC13_RS08010, BC13_RS19585, 1005433.3.75_19_17.peg, WP_001028088.1, BC13_RS11955, 1005433.3.1599.peg, BC13_RS08510, BC13_RS04360, WP_000226815.1, BC13_RS21180, BC13_RS02240, WP_001302045.1, 1005433.3.510_8.peg, 1005433.3.1963_10.peg

Subsystem: Vitamin B2 metabolism